98671.20 (emmamglass/ProbioticsAndWomensHealth): Vitamin B6 metabolism
Organism: Pseudoglutamicibacter albus
7 reactions and 4 genes.
The model file names no subsystems; reactions are grouped by the subsystem or pathway that their identifiers have in BiGG, VMH, KEGG or MetaCyc, so a group may be only a fragment of its pathway.
Identifiers like nae:BHE16_05830 are KEGG genes, often of other species, which seem to stand in for this genome's matching genes.

1. O-Phospho-4-hydroxy-L-threonine:2-oxoglutarate aminotransferase (rxn03445_c), EC 2.6.1.52
   4-(Phosphonooxy)-threonine + 2-Oxoglutarate <=> 2-Oxo-3-hydroxy-4-phosphobutanoate + L-Glutamate  (cytosol)
   Genes: nae:BHE16_05830

2. O-Phospho-4-hydroxy-L-threonine phospho-lyase (adding water) (rxn03446_c), EC 4.2.3.1
   H2O + 4-(Phosphonooxy)-threonine => 4-Hydroxy-L-threonine + Phosphate  (cytosol)
   Genes: glu:F0M17_06250

3. NAD-dependent threonine 4-phosphate dehydrogenase (rxn03951_c), EC 1.1.1.262
   NAD + 4-(Phosphonooxy)-threonine <=> 2-Amino-3-oxo-4-phosphonooxybutyrate + NADH + H+  (cytosol)
   Genes: rhj:HZY79_12550

4. rxn05116 (rxn05116_c)
   H+ + 2-Amino-3-oxo-4-phosphonooxybutyrate => 3-Amino-2-oxopropyl phosphate + CO2  (cytosol)
   Genes: rhj:HZY79_12550

5. Rxnbwi-11.D (rxn38691_c), EC 2.7.1.35
   Pyridoxal + ATP <=> Pyridoxal phosphate + ADP + H+  (cytosol)
   Genes: cig:E7741_12865

6. 2.7.1.35 (Plastidal) (rxn38692_c), EC 2.7.1.-
   Pyridoxol + ATP <=> Pyridoxine phosphate + ADP + H+  (cytosol)
   Genes: cig:E7741_12865

7. 2.7.1.35 (Plastidal) (rxn38694_c)
   PM + ATP <=> Pyridoxamine phosphate + ADP + H+  (cytosol)
   Genes: cig:E7741_12865

Genes: nae:BHE16_05830, glu:F0M17_06250, rhj:HZY79_12550, cig:E7741_12865